Pathway: Starch and sucrose metabolism - Diaphorobacter sp. JS3050
KEGG pathway dij00500
Organism: Diaphorobacter sp. JS3050 (Prokaryotes > Bacteria > Betaproteobacteria > Diaphorobacter)
Derived from the reference map by orthology, which does not show that the pathway is active here.
Only part of this genome's gene assignments is listed here.
Class: Metabolism > Carbohydrate metabolism

Reactions:
D-Glucose 1-phosphate => UDP-glucose. UTP + D-Glucose 1-phosphate <=> Diphosphate + UDP-glucose (R00289, EC 2.7.7.9). Catalysed by UTP--glucose-1-phosphate uridylyltransferase: galU (HND92_12985).
D-Glucose 6-phosphate <=> D-Fructose 6-phosphate (R00771, EC 5.3.1.9). Catalysed by glucose-6-phosphate isomerase: pgi (HND92_04720).
UDP-glucose + D-Glucose 6-phosphate => alpha,alpha'-Trehalose 6-phosphate. UDP-glucose + alpha-D-Glucose 6-phosphate <=> UDP + alpha,alpha'-Trehalose 6-phosphate (R02737, EC 2.4.1.15). Catalysed by trehalose 6-phosphate synthase: otsA (HND92_02945).
alpha,alpha'-Trehalose 6-phosphate => alpha,alpha-Trehalose. alpha,alpha'-Trehalose 6-phosphate + H2O <=> alpha,alpha-Trehalose + Orthophosphate (R02778, EC 3.1.3.12). Catalysed by trehalose 6-phosphate phosphatase: otsB (HND92_02955).
